Path2Models BMID000000141401: Methane metabolism
Organism: Salmonella paratyphi A (strain ATCC 9150 / SARB42)
30 reactions and 72 genes.
The model assigns no subsystems; reactions are grouped by the KEGG pathway of their KEGG reaction, so a group may be only a fragment of its pathway. Arrows are two-way because the pipeline did not curate directions.

- D-fructofuranose 1,6-bisphosphate(4-) ⇌ D-glyceraldehyde 3-phosphate + glycerone phosphate in the intracellular. D-fructose-1,6-bisphosphate D-glyceraldehyde-3-phosphate-lyase (glycerone-phosphate-forming) (EC 4.1.2.13), encoded by SPA0711 or SPA2939 or MetaCyc_GH9O_692_MONOMER or MetaCyc_GH9O_880_MONOMER or MetaCyc_GH9O_3619_MONOMER or MetaCyc_GH9O_3816_MONOMER or MetaCyc_GH9O_4688_MONOMER or MetaCyc_GH9O_4971_MONOMER or MetaCyc_GH9O_5042_MONOMER. KEGG R01068, R01070.
- H(+) + ADP + glycerone phosphate ⇌ ATP + glycerone in the intracellular. ATP:glycerone phosphotransferase (EC 2.7.1.29), no gene assigned. KEGG R01011.
- H(+) + D-fructofuranose 1,6-bisphosphate(4-) + ADP ⇌ ATP + beta-D-fructofuranose 6-phosphate(2-) in the intracellular. ATP:D-fructose-6-phosphate 1-phosphotransferase (EC 2.7.1.11), encoded by SPA1518 or SPA3123 or SPA3905 or SPA3928 or SPA4235 or MetaCyc_GH9O_2011_MONOMER or MetaCyc_GH9O_5024_MONOMER. KEGG R00756, R04779.
- H2O + D-fructofuranose 1,6-bisphosphate(4-) ⇌ beta-D-fructofuranose 6-phosphate(2-) + phosphate in the intracellular. D-Fructose-1,6-bisphosphate 1-phosphohydrolase (EC 3.1.3.11), encoded by SPA3928 or SPA4235 or SPA1518 or SPA3123 or SPA3905 or MetaCyc_GH9O_5050_MONOMER or MetaCyc_GH9O_5545_MONOMER. KEGG R00762, R04780.
- 2-oxoglutarate + O-phospho-L-serine ⇌ 3-phospho-hydroxypyruvate + L-glutamate in the intracellular. 3-Phosphoserine:2-oxoglutarate aminotransferase (EC 2.6.1.52), encoded by SPA1821 or MetaCyc_GH9O_2536_MONOMER. KEGG R04173.
- H(+) + NADH(2-) + 3-phospho-hydroxypyruvate ⇌ 3-phospho-D-glycerate + NAD(+) in the intracellular. 3-Phospho-D-glycerate:NAD+ 2-oxidoreductase (EC 1.1.1.95), encoded by SPA2933 or MetaCyc_GH9O_3806_MONOMER. KEGG R01513.
- 3-phospho-D-glycerate ⇌ 2-phospho-D-glycerate in the intracellular. 2-Phospho-D-glycerate 2,3-phosphomutase (EC 5.4.2.1, 5.4.2.4), encoded by SPA1980 or SPA3556 or SPA4395 or MetaCyc_GH9O_2747_MONOMER or MetaCyc_GH9O_4590_MONOMER or MetaCyc_GH9O_5752_MONOMER. KEGG R01518.
- H2O + phosphoenolpyruvate ⇌ 2-phospho-D-glycerate in the intracellular. 2-phospho-D-glycerate hydro-lyase (phosphoenolpyruvate-forming) (EC 4.2.1.11), encoded by SPA2809 or MetaCyc_GH9O_3656_MONOMER. KEGG R00658.
- H(+) + 2-phospho-D-glycerate + ADP ⇌ D-glycerate + ATP in the intracellular. ATP:(R)-glycerate 2-phosphotransferase (EC 2.7.1.165, 2.7.1.31), encoded by MetaCyc_GH9O_4043_MONOMER. KEGG R08572.
- H(+) + NADH(2-) + 3-hydroxypyruvate ⇌ D-glycerate + NAD(+) in the intracellular. D-Glycerate:NAD+ 2-oxidoreductase (EC 1.1.1.26, 1.1.1.29, 1.1.1.79, 1.1.1.81), encoded by SPA1716. KEGG R01388.
- H(+) + NADH(2-) + oxaloacetate ⇌ NAD(+) + (S)-malate in the intracellular. (S)-malate:NAD+ oxidoreductase (EC 1.1.1.299, 1.1.1.37, 1.1.1.38), encoded by SPA3226. KEGG R00342.
- CoA + ATP + (S)-malate ⇌ (S)-malyl-CoA + ADP + phosphate in the intracellular. (S)-Malate:CoA ligase (ADP-forming) (EC 6.2.1.9), encoded by MetaCyc_GH9O_2790_MONOMER. KEGG R01256.
- acetyl-CoA(4-) + glyoxylate ⇌ (S)-malyl-CoA in the intracellular. (3S)-3-carboxy-3-hydroxypropanoyl-CoA glyoxylate-lyase (acetyl-CoA-forming) (EC 4.1.3.24), no gene assigned. KEGG R00473.
- formate + NAD(+) ⇌ NADH(2-) + CO(2) in the intracellular. Formate:NAD+ oxidoreductase (EC 1.2.1.2), encoded by SPA1298 or SPA1299 or SPA1300 or SPA3877 or SPA3878 or SPA4103 or MetaCyc_GH9O_3533_MONOMER. KEGG R00519.
- H(+) + oxaloacetate + phosphate ⇌ CO(2) + H2O + phosphoenolpyruvate in the intracellular. phosphate:oxaloacetate carboxy-lyase (adding phosphate;phosphoenolpyruvate-forming) (EC 4.1.1.31), encoded by SPA3957 or SPA3365. KEGG R00345.
- H(+) + CO(2) + reduced ferredoxin + acetyl-CoA(4-) ⇌ CoA + oxidized ferredoxin + pyruvate in the intracellular. pyruvate:ferredoxin 2-oxidoreductase (CoA-acetylating) (EC 1.2.7.-, 1.2.7.1), encoded by SPA0156 or SPA0157 or SPA0158 or SPA1825 or SPA1912 or SPA3110 or SPA1236. KEGG R01196.
- H2O + pyruvate + ATP ⇌ 2 H(+) + AMP + phosphoenolpyruvate + phosphate in the intracellular. ATP:pyruvate,water phosphotransferase (EC 2.7.9.2), encoded by SPA1494 or SPA0981 or SPA1475 or MetaCyc_GH9O_1982_MONOMER. KEGG R00199.
- formate + NADP(+) ⇌ CO(2) + NADPH in the intracellular. formate:NADP+ oxidoreductase (EC 1.2.1.2, 1.2.1.43), encoded by SPA1298 or SPA1299 or SPA1300 or SPA3877 or SPA3878 or SPA4103. KEGG R00134.
- H(+) + NADH(2-) + formaldehyde ⇌ methanol + NAD(+) in the intracellular. methanol:NAD+ oxidoreductase (EC 1.1.1.244), encoded by SPA1526 or SPA3952. KEGG R00605.
- hydrogen peroxide + formaldehyde ⇌ methanol + dioxygen in the intracellular. Methanol:oxygen oxidereductase (EC 1.1.3.13), encoded by SPA1526 or SPA3952. KEGG R00608.
- 2 H(+) + 2 ferrocytochrome c + formaldehyde ⇌ methanol + 2 ferricytochrome c in the intracellular. methanol:ferricytochrome-c oxidoreductase (EC 1.1.2.7), encoded by SPA1526 or SPA3952. KEGG R01146.
- H2O + O-phospho-L-serine ⇌ L-serine + phosphate in the intracellular. O-phospho-L-serine phosphohydrolase (EC 3.1.3.2, 3.1.3.26, 3.1.3.3, 3.1.3.8), encoded by SPA4388 or MetaCyc_GH9O_5745_MONOMER. KEGG R00582.
- (6R)-5,10-methylenetetrahydrofolate + H2O + glycine ⇌ L-serine + (6S)-5,6,7,8-tetrahydrofolate in the intracellular. 5,10-Methylenetetrahydrofolate:glycine hydroxymethyltransferase (EC 2.1.2.1), encoded by SPA0311 or SPA2923 or MetaCyc_GH9O_373_MONOMER or MetaCyc_GH9O_2587_MONOMER. KEGG R00945.
- H2O + glycine + 5,10-methylenetetrahydromethanopterin(3-) ⇌ L-serine + 5,6,7,8-tetrahydromethanopterin(3-) in the intracellular. 5,10-methylenetetrahydromethanopterin:glycine hydroxymethyltransferase (EC 2.1.2.-, 2.1.2.1), encoded by SPA0311. KEGG R09099.
- L-serine + glyoxylate ⇌ glycine + 3-hydroxypyruvate in the intracellular. L-Serine:glyoxylate aminotransferase (EC 2.6.1.45), encoded by SPA0311. KEGG R00588.
- CoA + acetyl phosphate(2-) ⇌ acetyl-CoA(4-) + phosphate in the intracellular. acetyl-CoA:phosphate acetyltransferase (EC 2.3.1.8), encoded by SPA0526 or SPA0402 or MetaCyc_GH9O_484_MONOMER or MetaCyc_GH9O_634_MONOMER. KEGG R00230.
- diphosphate(3-) + AMP + acetyl-CoA(4-) ⇌ CoA + acetate + ATP in the intracellular. Acetate:CoA ligase (AMP-forming) (EC 6.2.1.1), encoded by SPA4092 or MetaCyc_GH9O_5259_MONOMER. KEGG R00235.
- acetyl phosphate(2-) + ADP ⇌ acetate + ATP in the intracellular. ATP:acetate phosphotransferase (EC 2.7.2.1, 2.7.2.15), encoded by SPA0527 or MetaCyc_GH9O_635_MONOMER or MetaCyc_GH9O_4035_MONOMER. KEGG R00315.
- H2O + S-formylglutathionate(1-) ⇌ H(+) + formate + glutathione in the intracellular. S-Formylglutathione hydrolase (EC 3.1.2.12), encoded by SPA0657. KEGG R00527.
- formaldehyde + glutathione ⇌ S-(hydroxymethyl)glutathione(1-) in the intracellular. S-(hydroxymethyl)glutathione synthase (EC 4.4.1.22), no gene assigned. KEGG R06982.

Genes: SPA0711, SPA2939, MetaCyc_GH9O_692_MONOMER, MetaCyc_GH9O_880_MONOMER, MetaCyc_GH9O_3619_MONOMER, MetaCyc_GH9O_3816_MONOMER, MetaCyc_GH9O_4688_MONOMER, MetaCyc_GH9O_4971_MONOMER, MetaCyc_GH9O_5042_MONOMER, SPA2809, MetaCyc_GH9O_3656_MONOMER, SPA1980, SPA3556, SPA4395, MetaCyc_GH9O_2747_MONOMER, MetaCyc_GH9O_4590_MONOMER, MetaCyc_GH9O_5752_MONOMER, SPA1518, SPA3123, SPA3905, SPA3928, SPA4235, MetaCyc_GH9O_2011_MONOMER, MetaCyc_GH9O_5024_MONOMER, MetaCyc_GH9O_5050_MONOMER, MetaCyc_GH9O_5545_MONOMER, SPA4092, MetaCyc_GH9O_5259_MONOMER, SPA3226, SPA2933, MetaCyc_GH9O_3806_MONOMER, SPA1821, MetaCyc_GH9O_2536_MONOMER, SPA4388, MetaCyc_GH9O_5745_MONOMER, SPA0311, SPA2923, MetaCyc_GH9O_373_MONOMER, MetaCyc_GH9O_2587_MONOMER, SPA1716, SPA0526, SPA0402, MetaCyc_GH9O_484_MONOMER, MetaCyc_GH9O_634_MONOMER, SPA0527, MetaCyc_GH9O_635_MONOMER, MetaCyc_GH9O_4035_MONOMER, SPA3957, SPA3365, SPA1494, SPA0981, SPA1475, MetaCyc_GH9O_1982_MONOMER, SPA1298, SPA1299, SPA1300, SPA3877, SPA3878, SPA4103, MetaCyc_GH9O_3533_MONOMER, SPA0657, SPA1526, SPA3952, SPA0156, SPA0157, SPA0158, SPA1825, SPA1912, SPA3110, SPA1236, MetaCyc_GH9O_2790_MONOMER, MetaCyc_GH9O_4043_MONOMER